Folate Metabolism in an organism or community that the file does not name
Subsystem of CL_bin_1_pep (JianfengLiu1/Biohydrogen_GEMs_iMeta), a genome-scale metabolic model of an organism or community that the file does not name. It holds 12 reactions and 12 genes.
The model file names no subsystems; reactions are grouped by the subsystem or pathway that their identifiers have in BiGG, VMH, KEGG or MetaCyc, so a group may be only a fragment of its pathway.

- 2-Amino-4-hydroxy-6-(erythro-1,2,3-trihydroxypropyl)dihydropteridine triphosphate + 3 H2O → Dihydroneopterin + 2 H+ + 3 Phosphate in the cytosol. Alkaline phosphatase  Dihydroneopterin (EC 3.1.3.1), encoded by CL_bin_1_GM001708. KEGG R04620; MetaNetX MNXR139295.
- Folate + NADPH + H+ → 7,8-Dihydrofolate + NADP+ in the cytosol. Folate reductase (EC 1.5.1.3), encoded by CL_bin_1_GM000820. Rhea 31103, 31104; KEGG R02236; MetaNetX MNXR97400.
- 5-Formiminotetrahydrofolate + 2 H+ → 5,10-Methenyltetrahydrofolate + Ammonium in the cytosol. Formimidoyltransferase cyclodeaminase reversible (EC 4.3.1.4), encoded by CL_bin_1_GM000476 or CL_bin_1_GM000477. Rhea 22736, 22737; KEGG R02302; MetaNetX MNXR99667.
- H2O + 5,10-Methenyltetrahydrofolate ⇌ 10-Formyltetrahydrofolate + H+ in the cytosol. Methenyltetrahydrofolate cyclohydrolase (EC 1.5.1.15, 3.5.4.9), encoded by CL_bin_1_GM000477 or CL_bin_1_GM000853 or CL_bin_1_GM002113. Rhea 23700, 23701; KEGG R01655; MetaNetX MNXR101748.
- 5,10-Methylenetetrahydrofolate + NADP+ ⇌ 5,10-Methenyltetrahydrofolate + NADPH in the cytosol. Methylenetetrahydrofolate dehydrogenase (NADP) (EC 1.5.1.5), encoded by CL_bin_1_GM000853. Rhea 22812, 22813; KEGG R01220; MetaNetX MNXR101749.
- H2O + 5,10-Methenyltetrahydrofolate → 5-Formyltetrahydrofolate + H+ in the cytosol. Tetrahydrofolate aminomethyltransferase (EC 2.1.2.10), encoded by CL_bin_1_GM001600. Rhea 34767, 34768; KEGG R02300; MetaNetX MNXR99614.
- 5-Formyltetrahydrofolate + H+ → H2O + 5,10-Methenyltetrahydrofolate in the cytosol. Aminomethyltransferase (EC 2.1.2.10), no gene assigned. Rhea 34767, 34768; KEGG R02300; MetaNetX MNXR99614.
- ATP + Formate + 5,6,7,8-Tetrahydrofolate → 10-Formyltetrahydrofolate + ADP + Phosphate in the cytosol. Formate-tetrahydrofolate ligase (EC 6.3.4.3), encoded by CL_bin_1_GM002113. Rhea 20221, 20222; KEGG R00943; MetaNetX MNXR99672.
- Glycine + NAD+ + 5,6,7,8-Tetrahydrofolate → CO2 + 5,10-Methylenetetrahydrofolate + NADH + Ammonium in the cytosol. Glycine Cleavage System (EC 1.4.4.2, 1.8.1.4, 2.1.2.10), encoded by CL_bin_1_GM000652 or CL_bin_1_GM001746. Rhea 27758, 27759; KEGG R01221; MetaNetX MNXR100330.
- 2 H+ + 5,10-Methylenetetrahydrofolate + NADPH → 5-Methyltetrahydrofolate + NADP+ in the cytosol. 5 10 methylenetetrahydrofolatereductase  NADPH (EC 1.5.1.20), encoded by CL_bin_1_GM000783. Rhea 19817, 19818; KEGG R01224; MetaNetX MNXR101752.
- 2 Amino 4 hydroxy 6 hydroxymethyl 7 8 dihydropteridine + ATP → 2 Amino 4 hydroxy 6 hydroxymethyl 7 8 dihydropteridine diphosphate + AMP + H+ in the cytosol. 2-amino-4-hydroxy-6-hydroxymethyldihydropteridine diphosphokinase, encoded by CL_bin_1_GM000557. MetaNetX MNXR138523.
- 2 Amino 4 hydroxy 6 hydroxymethyl 7 8 dihydropteridine diphosphate + 4-Aminobenzoate → Dihydropteroate + Diphosphate in the cytosol. Dihydropteroate synthase (EC 2.5.1.15), encoded by CL_bin_1_GM000873. MetaNetX MNXR143108.